One subsystem of AGORA2 Actinobacillus pleuropneumoniae serovar 13 str N273, a genome-scale metabolic model of Actinobacillus pleuropneumoniae serovar 13 str N273, version 2.01: 4 reactions and 6 genes.

1. Acetyl-CoA:cortisol O-acetyltransferase
   Acetyl-CoA + cortisol ⇌ CoA + Hydrocortisone acetate  (cytosol)
   Genes: WP_005605423.1

2. 3alpha,7alpha,24-trihydroxy-5beta-cholestanoyl-CoA oxidoreductase (NAD)
   25(S)-trihydroxycoprostanoyl-CoA + NAD+ ⇌ 3a,7a-Dihydroxy-5b-24-oxocholestanoyl-CoA + H+ + NADH  (cytosol)
   Genes: APPSER13_RS04760

3. cholesterol ester acylhydrolase
   H2O + cholesterol ester ⇌ R total 2 position + cholesterol + H+  (cytosol)
   Genes: APPSER13_RS08235 or WP_005598895.1

4. 11-Deoxycorticosterone ketol-isomerase
   11-deoxycorticosterone ⇌ 20-Hydroxy-3-oxopregn-4-en-21-al  (cytosol)
   Genes: APPSER13_RS08820 or WP_012478572.1

Genes: WP_005605423.1, APPSER13_RS04760, APPSER13_RS08235, WP_005598895.1, APPSER13_RS08820, WP_012478572.1

Subsystem: Steroid metabolism